# Cardiolipin Biosynthesis CL(15:0/i-17:0/i-24:0/25:0) (SMP0223323)

Organism: Homo sapiens
Category: Metabolite Pathway / Metabolic

## Summary
Cardiolipin (CL) is an important component of the inner mitochondrial membrane where it constitutes about 20% of the total lipid composition. It is essential for the optimal function of numerous enzymes that are involved in mitochondrial energy metabolism (Wikipedia). Cardiolipin biosynthesis occurs mainly in the mitochondria, but there also exists an alternative synthesis route for CDP-diacylglycerol that takes place in the endoplasmic reticulum. This second route may supplement this pathway. All membrane-localized enzymes are coloured dark green in the image. First, dihydroxyacetone phosphate (or glycerone phosphate) from glycolysis is used by the cytosolic enzyme glycerol-3-phosphate dehydrogenase [NAD(+)] to synthesize sn-glycerol 3-phosphate. Second, the mitochondrial outer membrane enzyme glycerol-3-phosphate acyltransferase esterifies an acyl-group to the sn-1 position of sn-glycerol 3-phosphate to form 1-acyl-sn-glycerol 3-phosphate (lysophosphatidic acid or LPA). Third, the enzyme 1-acyl-sn-glycerol-3-phosphate acyltransferase converts LPA into phosphatidic acid (PA or 1,2-diacyl-sn-glycerol 3-phosphate) by esterifying an acyl-group to the sn-2 position of the glycerol backbone. PA is then transferred to the inner mitochondrial membrane to continue cardiolipin synthesis. Fourth, magnesium-dependent phosphatidate cytidylyltransferase catalyzes the conversion of PA into CDP-diacylglycerol. Fifth, CDP-diacylglycerol--glycerol-3-phosphate 3-phosphatidyltransferase synthesizes phosphatidylglycerophosphate (PGP). Sixth, phosphatidylglycerophosphatase and protein-tyrosine phosphatase dephosphorylates PGP to form phosphatidylglycerol (PG). Last, cardiolipin synthase catalyzes the synthesis of cardiolipin by transferring a phosphatidyl group from a second CDP-diacylglycerol to PG. It requires a divalent metal cation cofactor.

## Reactions among these elements
1. Dihydroxyacetone phosphate + NADH => Glycerol 3-phosphate + NAD; enzyme: Glycerol-3-phosphate dehydrogenase [NAD(+)], cytoplasmic (GPD1)
2. CDP-DG(15:0/15:0) + Glycerol 3-phosphate => PGP(15:0/15:0) + Cytidine monophosphate; enzyme: CDP-diacylglycerol--glycerol-3-phosphate 3-phosphatidyltransferase, mitochondrial

## Proteins
Glycerol-3-phosphate dehydrogenase [NAD(+)], cytoplasmic (GPD1, P21695); 1-Acyl-sn-glycerol-3-phosphate acyltransferase epsilon (AGPAT5, Q9NUQ2); Phosphatidate cytidylyltransferase 2 (CDS2, O95674); CDP-diacylglycerol--glycerol-3-phosphate 3-phosphatidyltransferase, mitochondrial (PGS1, Q32NB8); Phosphatidylglycerophosphatase and protein-tyrosine phosphatase 1 (PTPMT1, Q8WUK0); Cardiolipin synthase (CRLS1, Q9UJA2); Glycerol-3-phosphate acyltransferase

## Genes in the diagram
GPAM

## Metabolites
CDP-DG(15:0/15:0); Coenzyme A; Cytidine monophosphate; Cytidine triphosphate; Dihydroxyacetone phosphate; Glycerol 3-phosphate; Hydrogen Ion; LysoPA(15:0/0:0); NAD; NADH; Oleoyl-CoA; PA(15:0/15:0); PG(16:0/16:0); PGP(15:0/15:0); Phosphate; Pyrophosphate; Tetradecanoyl-CoA ; Water

## References
PMID 16678169, PMID 21173190, PMID 22409430, PMID 18238778, PMID 16460752, PMID 24549054, PMID 7772607, PMID 14702039, PMID 17974005